modelPP_galactosidase (edkerk/pcSecYeastSpecies): Reactions with no subsystem (part 96 of 115)
Organism: Komagataella phaffii GS115
18090 reactions and 849 genes.

16073. r_PAS_chr4_0401_peptide_translation
   1898 H2O + 949 ATP + 949 GTP + 27 L-Tyrosyl-tRNA(Tyr) + 21 L-Alanyl-tRNA(Ala) + 16 L-Arginyl-tRNA(Arg) + 19 L-Asparaginyl-tRNA(Asn) + 14 L-Cysteinyl-tRNA(Cys) + 16 L-Glutaminyl-tRNA(Gln) + 30 Glycyl-tRNA(Gly) + 10 L-Histidyl-tRNA(His) + 23 L-Isoleucyl-tRNA(Ile) + 58 L-Leucyl-tRNA(Leu) + 40 L-Lysine-tRNA (Lys) + 10 L-Methionyl-tRNA (Met) + 24 L-Phenylalanyl-tRNA(Phe) + 18 L-Prolyl-tRNA(Pro) + 42 L-Seryl-tRNA(Ser) + 20 L-Threonyl-tRNA(Thr) + 6 L-Tryptophanyl-tRNA(Trp) + 19 L-Valyl-tRNA(Val) + 32 L-Aspartyl-tRNA(Asp) + 29 L-Glutamyl-tRNA(Glu) => 1898 H+ + 1898 Phosphate + 949 ADP + 949 GDP + 27 tRNA(Tyr) + 21 tRNA(Ala) + 16 tRNA(Arg) + 19 tRNA(Asn) + 14 tRNA(Cys) + 16 tRNA(Gln) + 30 tRNA(Gly) + 10 tRNA(His) + 23 tRNA(Ile) + 58 tRNA(Leu) + 40 tRNA(Lys) + 10 tRNA(Met) + 24 tRNA(Phe) + 18 tRNA(Pro) + 42 tRNA(Ser) + 20 tRNA(Thr) + 6 tRNA(Trp) + 19 tRNA(Val) + 32 tRNA(Asp) + 29 tRNA (Glu) + PAS_chr4_0401_peptide  (cytoplasm)

16074. r_PAS_chr4_0405_peptide_translation
   1382 H2O + 691 ATP + 691 GTP + 9 L-Tyrosyl-tRNA(Tyr) + 11 L-Alanyl-tRNA(Ala) + 10 L-Arginyl-tRNA(Arg) + 21 L-Asparaginyl-tRNA(Asn) + 5 L-Cysteinyl-tRNA(Cys) + 17 L-Glutaminyl-tRNA(Gln) + 23 Glycyl-tRNA(Gly) + 7 L-Histidyl-tRNA(His) + 21 L-Isoleucyl-tRNA(Ile) + 39 L-Leucyl-tRNA(Leu) + 23 L-Lysine-tRNA (Lys) + 13 L-Methionyl-tRNA (Met) + 16 L-Phenylalanyl-tRNA(Phe) + 13 L-Prolyl-tRNA(Pro) + 29 L-Seryl-tRNA(Ser) + 18 L-Threonyl-tRNA(Thr) + 2 L-Tryptophanyl-tRNA(Trp) + 18 L-Valyl-tRNA(Val) + 21 L-Aspartyl-tRNA(Asp) + 29 L-Glutamyl-tRNA(Glu) => 1382 H+ + 1382 Phosphate + 691 ADP + 691 GDP + 9 tRNA(Tyr) + 11 tRNA(Ala) + 10 tRNA(Arg) + 21 tRNA(Asn) + 5 tRNA(Cys) + 17 tRNA(Gln) + 23 tRNA(Gly) + 7 tRNA(His) + 21 tRNA(Ile) + 39 tRNA(Leu) + 23 tRNA(Lys) + 13 tRNA(Met) + 16 tRNA(Phe) + 13 tRNA(Pro) + 29 tRNA(Ser) + 18 tRNA(Thr) + 2 tRNA(Trp) + 18 tRNA(Val) + 21 tRNA(Asp) + 29 tRNA (Glu) + PAS_chr4_0405_peptide  (cytoplasm)

16075. r_PAS_chr4_0408_peptide_translation
   1358 H2O + 679 ATP + 679 GTP + 17 L-Tyrosyl-tRNA(Tyr) + 17 L-Alanyl-tRNA(Ala) + 15 L-Arginyl-tRNA(Arg) + 15 L-Asparaginyl-tRNA(Asn) + 6 L-Cysteinyl-tRNA(Cys) + 16 L-Glutaminyl-tRNA(Gln) + 21 Glycyl-tRNA(Gly) + 11 L-Histidyl-tRNA(His) + 20 L-Isoleucyl-tRNA(Ile) + 27 L-Leucyl-tRNA(Leu) + 23 L-Lysine-tRNA (Lys) + 7 L-Methionyl-tRNA (Met) + 7 L-Phenylalanyl-tRNA(Phe) + 16 L-Prolyl-tRNA(Pro) + 20 L-Seryl-tRNA(Ser) + 17 L-Threonyl-tRNA(Thr) + 2 L-Tryptophanyl-tRNA(Trp) + 36 L-Valyl-tRNA(Val) + 24 L-Aspartyl-tRNA(Asp) + 22 L-Glutamyl-tRNA(Glu) => 1358 H+ + 1358 Phosphate + 679 ADP + 679 GDP + 17 tRNA(Tyr) + 17 tRNA(Ala) + 15 tRNA(Arg) + 15 tRNA(Asn) + 6 tRNA(Cys) + 16 tRNA(Gln) + 21 tRNA(Gly) + 11 tRNA(His) + 20 tRNA(Ile) + 27 tRNA(Leu) + 23 tRNA(Lys) + 7 tRNA(Met) + 7 tRNA(Phe) + 16 tRNA(Pro) + 20 tRNA(Ser) + 17 tRNA(Thr) + 2 tRNA(Trp) + 36 tRNA(Val) + 24 tRNA(Asp) + 22 tRNA (Glu) + PAS_chr4_0408_peptide  (cytoplasm)

16076. r_PAS_chr4_0415_peptide_translation
   1886 H2O + 943 ATP + 943 GTP + 21 L-Tyrosyl-tRNA(Tyr) + 41 L-Alanyl-tRNA(Ala) + 21 L-Arginyl-tRNA(Arg) + 19 L-Asparaginyl-tRNA(Asn) + 4 L-Cysteinyl-tRNA(Cys) + 17 L-Glutaminyl-tRNA(Gln) + 35 Glycyl-tRNA(Gly) + 16 L-Histidyl-tRNA(His) + 32 L-Isoleucyl-tRNA(Ile) + 36 L-Leucyl-tRNA(Leu) + 33 L-Lysine-tRNA (Lys) + 14 L-Methionyl-tRNA (Met) + 14 L-Phenylalanyl-tRNA(Phe) + 22 L-Prolyl-tRNA(Pro) + 30 L-Seryl-tRNA(Ser) + 25 L-Threonyl-tRNA(Thr) + 2 L-Tryptophanyl-tRNA(Trp) + 32 L-Valyl-tRNA(Val) + 27 L-Aspartyl-tRNA(Asp) + 30 L-Glutamyl-tRNA(Glu) => 1886 H+ + 1886 Phosphate + 943 ADP + 943 GDP + 21 tRNA(Tyr) + 41 tRNA(Ala) + 21 tRNA(Arg) + 19 tRNA(Asn) + 4 tRNA(Cys) + 17 tRNA(Gln) + 35 tRNA(Gly) + 16 tRNA(His) + 32 tRNA(Ile) + 36 tRNA(Leu) + 33 tRNA(Lys) + 14 tRNA(Met) + 14 tRNA(Phe) + 22 tRNA(Pro) + 30 tRNA(Ser) + 25 tRNA(Thr) + 2 tRNA(Trp) + 32 tRNA(Val) + 27 tRNA(Asp) + 30 tRNA (Glu) + PAS_chr4_0415_peptide  (cytoplasm)

16077. r_PAS_chr4_0416_peptide_translation
   1658 H2O + 829 ATP + 829 GTP + 13 L-Tyrosyl-tRNA(Tyr) + 36 L-Alanyl-tRNA(Ala) + 17 L-Arginyl-tRNA(Arg) + 12 L-Asparaginyl-tRNA(Asn) + L-Cysteinyl-tRNA(Cys) + 15 L-Glutaminyl-tRNA(Gln) + 24 Glycyl-tRNA(Gly) + 9 L-Histidyl-tRNA(His) + 30 L-Isoleucyl-tRNA(Ile) + 35 L-Leucyl-tRNA(Leu) + 29 L-Lysine-tRNA (Lys) + 8 L-Methionyl-tRNA (Met) + 19 L-Phenylalanyl-tRNA(Phe) + 21 L-Prolyl-tRNA(Pro) + 39 L-Seryl-tRNA(Ser) + 23 L-Threonyl-tRNA(Thr) + 3 L-Tryptophanyl-tRNA(Trp) + 35 L-Valyl-tRNA(Val) + 22 L-Aspartyl-tRNA(Asp) + 23 L-Glutamyl-tRNA(Glu) => 1658 H+ + 1658 Phosphate + 829 ADP + 829 GDP + 13 tRNA(Tyr) + 36 tRNA(Ala) + 17 tRNA(Arg) + 12 tRNA(Asn) + tRNA(Cys) + 15 tRNA(Gln) + 24 tRNA(Gly) + 9 tRNA(His) + 30 tRNA(Ile) + 35 tRNA(Leu) + 29 tRNA(Lys) + 8 tRNA(Met) + 19 tRNA(Phe) + 21 tRNA(Pro) + 39 tRNA(Ser) + 23 tRNA(Thr) + 3 tRNA(Trp) + 35 tRNA(Val) + 22 tRNA(Asp) + 23 tRNA (Glu) + PAS_chr4_0416_peptide  (cytoplasm)

16078. r_PAS_chr4_0418_peptide_translation
   1370 H2O + 685 ATP + 685 GTP + 16 L-Tyrosyl-tRNA(Tyr) + 30 L-Alanyl-tRNA(Ala) + 17 L-Arginyl-tRNA(Arg) + 11 L-Asparaginyl-tRNA(Asn) + 8 L-Cysteinyl-tRNA(Cys) + 10 L-Glutaminyl-tRNA(Gln) + 29 Glycyl-tRNA(Gly) + 11 L-Histidyl-tRNA(His) + 25 L-Isoleucyl-tRNA(Ile) + 33 L-Leucyl-tRNA(Leu) + 19 L-Lysine-tRNA (Lys) + 7 L-Methionyl-tRNA (Met) + 14 L-Phenylalanyl-tRNA(Phe) + 19 L-Prolyl-tRNA(Pro) + 20 L-Seryl-tRNA(Ser) + 11 L-Threonyl-tRNA(Thr) + 2 L-Tryptophanyl-tRNA(Trp) + 19 L-Valyl-tRNA(Val) + 21 L-Aspartyl-tRNA(Asp) + 20 L-Glutamyl-tRNA(Glu) => 1370 H+ + 1370 Phosphate + 685 ADP + 685 GDP + 16 tRNA(Tyr) + 30 tRNA(Ala) + 17 tRNA(Arg) + 11 tRNA(Asn) + 8 tRNA(Cys) + 10 tRNA(Gln) + 29 tRNA(Gly) + 11 tRNA(His) + 25 tRNA(Ile) + 33 tRNA(Leu) + 19 tRNA(Lys) + 7 tRNA(Met) + 14 tRNA(Phe) + 19 tRNA(Pro) + 20 tRNA(Ser) + 11 tRNA(Thr) + 2 tRNA(Trp) + 19 tRNA(Val) + 21 tRNA(Asp) + 20 tRNA (Glu) + PAS_chr4_0418_peptide  (cytoplasm)

16079. r_PAS_chr4_0419_peptide_translation
   3278 H2O + 1639 ATP + 1639 GTP + 10 L-Tyrosyl-tRNA(Tyr) + 57 L-Alanyl-tRNA(Ala) + 47 L-Arginyl-tRNA(Arg) + 28 L-Asparaginyl-tRNA(Asn) + 7 L-Cysteinyl-tRNA(Cys) + 18 L-Glutaminyl-tRNA(Gln) + 51 Glycyl-tRNA(Gly) + 9 L-Histidyl-tRNA(His) + 64 L-Isoleucyl-tRNA(Ile) + 78 L-Leucyl-tRNA(Leu) + 71 L-Lysine-tRNA (Lys) + 22 L-Methionyl-tRNA (Met) + 23 L-Phenylalanyl-tRNA(Phe) + 43 L-Prolyl-tRNA(Pro) + 61 L-Seryl-tRNA(Ser) + 48 L-Threonyl-tRNA(Thr) + 5 L-Tryptophanyl-tRNA(Trp) + 41 L-Valyl-tRNA(Val) + 57 L-Aspartyl-tRNA(Asp) + 79 L-Glutamyl-tRNA(Glu) => 3278 H+ + 3278 Phosphate + 1639 ADP + 1639 GDP + 10 tRNA(Tyr) + 57 tRNA(Ala) + 47 tRNA(Arg) + 28 tRNA(Asn) + 7 tRNA(Cys) + 18 tRNA(Gln) + 51 tRNA(Gly) + 9 tRNA(His) + 64 tRNA(Ile) + 78 tRNA(Leu) + 71 tRNA(Lys) + 22 tRNA(Met) + 23 tRNA(Phe) + 43 tRNA(Pro) + 61 tRNA(Ser) + 48 tRNA(Thr) + 5 tRNA(Trp) + 41 tRNA(Val) + 57 tRNA(Asp) + 79 tRNA (Glu) + PAS_chr4_0419_peptide  (cytoplasm)

16080. r_PAS_chr4_0422_peptide_translation
   326 H2O + 163 ATP + 163 GTP + 4 L-Tyrosyl-tRNA(Tyr) + 3 L-Alanyl-tRNA(Ala) + 2 L-Arginyl-tRNA(Arg) + 4 L-Asparaginyl-tRNA(Asn) + 4 L-Cysteinyl-tRNA(Cys) + 5 L-Glutaminyl-tRNA(Gln) + 4 Glycyl-tRNA(Gly) + 2 L-Histidyl-tRNA(His) + 3 L-Isoleucyl-tRNA(Ile) + 4 L-Leucyl-tRNA(Leu) + 8 L-Lysine-tRNA (Lys) + 2 L-Methionyl-tRNA (Met) + 5 L-Phenylalanyl-tRNA(Phe) + 4 L-Prolyl-tRNA(Pro) + 4 L-Seryl-tRNA(Ser) + 4 L-Threonyl-tRNA(Thr) + 3 L-Tryptophanyl-tRNA(Trp) + 5 L-Valyl-tRNA(Val) + 4 L-Aspartyl-tRNA(Asp) + 7 L-Glutamyl-tRNA(Glu) => 326 H+ + 326 Phosphate + 163 ADP + 163 GDP + 4 tRNA(Tyr) + 3 tRNA(Ala) + 2 tRNA(Arg) + 4 tRNA(Asn) + 4 tRNA(Cys) + 5 tRNA(Gln) + 4 tRNA(Gly) + 2 tRNA(His) + 3 tRNA(Ile) + 4 tRNA(Leu) + 8 tRNA(Lys) + 2 tRNA(Met) + 5 tRNA(Phe) + 4 tRNA(Pro) + 4 tRNA(Ser) + 4 tRNA(Thr) + 3 tRNA(Trp) + 5 tRNA(Val) + 4 tRNA(Asp) + 7 tRNA (Glu) + PAS_chr4_0422_peptide  (cytoplasm)

16081. r_PAS_chr4_0433_peptide_translation
   1202 H2O + 601 ATP + 601 GTP + 17 L-Tyrosyl-tRNA(Tyr) + 23 L-Alanyl-tRNA(Ala) + 6 L-Arginyl-tRNA(Arg) + 7 L-Asparaginyl-tRNA(Asn) + L-Cysteinyl-tRNA(Cys) + 13 L-Glutaminyl-tRNA(Gln) + 19 Glycyl-tRNA(Gly) + 4 L-Histidyl-tRNA(His) + 20 L-Isoleucyl-tRNA(Ile) + 33 L-Leucyl-tRNA(Leu) + 31 L-Lysine-tRNA (Lys) + 2 L-Methionyl-tRNA (Met) + 9 L-Phenylalanyl-tRNA(Phe) + 12 L-Prolyl-tRNA(Pro) + 16 L-Seryl-tRNA(Ser) + 20 L-Threonyl-tRNA(Thr) + 5 L-Tryptophanyl-tRNA(Trp) + 20 L-Valyl-tRNA(Val) + 14 L-Aspartyl-tRNA(Asp) + 28 L-Glutamyl-tRNA(Glu) => 1202 H+ + 1202 Phosphate + 601 ADP + 601 GDP + 17 tRNA(Tyr) + 23 tRNA(Ala) + 6 tRNA(Arg) + 7 tRNA(Asn) + tRNA(Cys) + 13 tRNA(Gln) + 19 tRNA(Gly) + 4 tRNA(His) + 20 tRNA(Ile) + 33 tRNA(Leu) + 31 tRNA(Lys) + 2 tRNA(Met) + 9 tRNA(Phe) + 12 tRNA(Pro) + 16 tRNA(Ser) + 20 tRNA(Thr) + 5 tRNA(Trp) + 20 tRNA(Val) + 14 tRNA(Asp) + 28 tRNA (Glu) + PAS_chr4_0433_peptide  (cytoplasm)

16082. r_PAS_chr4_0437_peptide_translation
   1202 H2O + 601 ATP + 601 GTP + 12 L-Tyrosyl-tRNA(Tyr) + 21 L-Alanyl-tRNA(Ala) + 7 L-Arginyl-tRNA(Arg) + 20 L-Asparaginyl-tRNA(Asn) + 5 L-Cysteinyl-tRNA(Cys) + 12 L-Glutaminyl-tRNA(Gln) + 11 Glycyl-tRNA(Gly) + 8 L-Histidyl-tRNA(His) + 18 L-Isoleucyl-tRNA(Ile) + 21 L-Leucyl-tRNA(Leu) + 22 L-Lysine-tRNA (Lys) + 6 L-Methionyl-tRNA (Met) + 20 L-Phenylalanyl-tRNA(Phe) + 11 L-Prolyl-tRNA(Pro) + 23 L-Seryl-tRNA(Ser) + 20 L-Threonyl-tRNA(Thr) + 5 L-Tryptophanyl-tRNA(Trp) + 18 L-Valyl-tRNA(Val) + 21 L-Aspartyl-tRNA(Asp) + 19 L-Glutamyl-tRNA(Glu) => 1202 H+ + 1202 Phosphate + 601 ADP + 601 GDP + 12 tRNA(Tyr) + 21 tRNA(Ala) + 7 tRNA(Arg) + 20 tRNA(Asn) + 5 tRNA(Cys) + 12 tRNA(Gln) + 11 tRNA(Gly) + 8 tRNA(His) + 18 tRNA(Ile) + 21 tRNA(Leu) + 22 tRNA(Lys) + 6 tRNA(Met) + 20 tRNA(Phe) + 11 tRNA(Pro) + 23 tRNA(Ser) + 20 tRNA(Thr) + 5 tRNA(Trp) + 18 tRNA(Val) + 21 tRNA(Asp) + 19 tRNA (Glu) + PAS_chr4_0437_peptide  (cytoplasm)

16083. r_PAS_chr4_0439_peptide_translation
   2742 H2O + 1371 ATP + 1371 GTP + 36 L-Tyrosyl-tRNA(Tyr) + 58 L-Alanyl-tRNA(Ala) + 15 L-Arginyl-tRNA(Arg) + 24 L-Asparaginyl-tRNA(Asn) + 12 L-Cysteinyl-tRNA(Cys) + 16 L-Glutaminyl-tRNA(Gln) + 54 Glycyl-tRNA(Gly) + 12 L-Histidyl-tRNA(His) + 53 L-Isoleucyl-tRNA(Ile) + 71 L-Leucyl-tRNA(Leu) + 30 L-Lysine-tRNA (Lys) + 25 L-Methionyl-tRNA (Met) + 32 L-Phenylalanyl-tRNA(Phe) + 21 L-Prolyl-tRNA(Pro) + 59 L-Seryl-tRNA(Ser) + 44 L-Threonyl-tRNA(Thr) + 16 L-Tryptophanyl-tRNA(Trp) + 61 L-Valyl-tRNA(Val) + 16 L-Aspartyl-tRNA(Asp) + 30 L-Glutamyl-tRNA(Glu) => 2742 H+ + 2742 Phosphate + 1371 ADP + 1371 GDP + 36 tRNA(Tyr) + 58 tRNA(Ala) + 15 tRNA(Arg) + 24 tRNA(Asn) + 12 tRNA(Cys) + 16 tRNA(Gln) + 54 tRNA(Gly) + 12 tRNA(His) + 53 tRNA(Ile) + 71 tRNA(Leu) + 30 tRNA(Lys) + 25 tRNA(Met) + 32 tRNA(Phe) + 21 tRNA(Pro) + 59 tRNA(Ser) + 44 tRNA(Thr) + 16 tRNA(Trp) + 61 tRNA(Val) + 16 tRNA(Asp) + 30 tRNA (Glu) + PAS_chr4_0439_peptide  (cytoplasm)

16084. r_PAS_chr4_0449_peptide_translation
   2034 H2O + 1017 ATP + 1017 GTP + 15 L-Tyrosyl-tRNA(Tyr) + 35 L-Alanyl-tRNA(Ala) + 24 L-Arginyl-tRNA(Arg) + 18 L-Asparaginyl-tRNA(Asn) + 6 L-Cysteinyl-tRNA(Cys) + 25 L-Glutaminyl-tRNA(Gln) + 32 Glycyl-tRNA(Gly) + 11 L-Histidyl-tRNA(His) + 33 L-Isoleucyl-tRNA(Ile) + 65 L-Leucyl-tRNA(Leu) + 36 L-Lysine-tRNA (Lys) + 13 L-Methionyl-tRNA (Met) + 30 L-Phenylalanyl-tRNA(Phe) + 23 L-Prolyl-tRNA(Pro) + 45 L-Seryl-tRNA(Ser) + 34 L-Threonyl-tRNA(Thr) + 7 L-Tryptophanyl-tRNA(Trp) + 30 L-Valyl-tRNA(Val) + 10 L-Aspartyl-tRNA(Asp) + 16 L-Glutamyl-tRNA(Glu) => 2034 H+ + 2034 Phosphate + 1017 ADP + 1017 GDP + 15 tRNA(Tyr) + 35 tRNA(Ala) + 24 tRNA(Arg) + 18 tRNA(Asn) + 6 tRNA(Cys) + 25 tRNA(Gln) + 32 tRNA(Gly) + 11 tRNA(His) + 33 tRNA(Ile) + 65 tRNA(Leu) + 36 tRNA(Lys) + 13 tRNA(Met) + 30 tRNA(Phe) + 23 tRNA(Pro) + 45 tRNA(Ser) + 34 tRNA(Thr) + 7 tRNA(Trp) + 30 tRNA(Val) + 10 tRNA(Asp) + 16 tRNA (Glu) + PAS_chr4_0449_peptide  (cytoplasm)

16085. r_PAS_chr4_0450_peptide_translation
   2582 H2O + 1291 ATP + 1291 GTP + 19 L-Tyrosyl-tRNA(Tyr) + 30 L-Alanyl-tRNA(Ala) + 38 L-Arginyl-tRNA(Arg) + 35 L-Asparaginyl-tRNA(Asn) + 10 L-Cysteinyl-tRNA(Cys) + 17 L-Glutaminyl-tRNA(Gln) + 31 Glycyl-tRNA(Gly) + 12 L-Histidyl-tRNA(His) + 37 L-Isoleucyl-tRNA(Ile) + 58 L-Leucyl-tRNA(Leu) + 69 L-Lysine-tRNA (Lys) + 12 L-Methionyl-tRNA (Met) + 30 L-Phenylalanyl-tRNA(Phe) + 25 L-Prolyl-tRNA(Pro) + 39 L-Seryl-tRNA(Ser) + 25 L-Threonyl-tRNA(Thr) + 7 L-Tryptophanyl-tRNA(Trp) + 41 L-Valyl-tRNA(Val) + 44 L-Aspartyl-tRNA(Asp) + 66 L-Glutamyl-tRNA(Glu) => 2582 H+ + 2582 Phosphate + 1291 ADP + 1291 GDP + 19 tRNA(Tyr) + 30 tRNA(Ala) + 38 tRNA(Arg) + 35 tRNA(Asn) + 10 tRNA(Cys) + 17 tRNA(Gln) + 31 tRNA(Gly) + 12 tRNA(His) + 37 tRNA(Ile) + 58 tRNA(Leu) + 69 tRNA(Lys) + 12 tRNA(Met) + 30 tRNA(Phe) + 25 tRNA(Pro) + 39 tRNA(Ser) + 25 tRNA(Thr) + 7 tRNA(Trp) + 41 tRNA(Val) + 44 tRNA(Asp) + 66 tRNA (Glu) + PAS_chr4_0450_peptide  (cytoplasm)

16086. r_PAS_chr4_0451_peptide_translation
   2614 H2O + 1307 ATP + 1307 GTP + 22 L-Tyrosyl-tRNA(Tyr) + 37 L-Alanyl-tRNA(Ala) + 29 L-Arginyl-tRNA(Arg) + 21 L-Asparaginyl-tRNA(Asn) + 10 L-Cysteinyl-tRNA(Cys) + 19 L-Glutaminyl-tRNA(Gln) + 31 Glycyl-tRNA(Gly) + 12 L-Histidyl-tRNA(His) + 28 L-Isoleucyl-tRNA(Ile) + 60 L-Leucyl-tRNA(Leu) + 67 L-Lysine-tRNA (Lys) + 9 L-Methionyl-tRNA (Met) + 29 L-Phenylalanyl-tRNA(Phe) + 27 L-Prolyl-tRNA(Pro) + 54 L-Seryl-tRNA(Ser) + 34 L-Threonyl-tRNA(Thr) + 9 L-Tryptophanyl-tRNA(Trp) + 51 L-Valyl-tRNA(Val) + 35 L-Aspartyl-tRNA(Asp) + 69 L-Glutamyl-tRNA(Glu) => 2614 H+ + 2614 Phosphate + 1307 ADP + 1307 GDP + 22 tRNA(Tyr) + 37 tRNA(Ala) + 29 tRNA(Arg) + 21 tRNA(Asn) + 10 tRNA(Cys) + 19 tRNA(Gln) + 31 tRNA(Gly) + 12 tRNA(His) + 28 tRNA(Ile) + 60 tRNA(Leu) + 67 tRNA(Lys) + 9 tRNA(Met) + 29 tRNA(Phe) + 27 tRNA(Pro) + 54 tRNA(Ser) + 34 tRNA(Thr) + 9 tRNA(Trp) + 51 tRNA(Val) + 35 tRNA(Asp) + 69 tRNA (Glu) + PAS_chr4_0451_peptide  (cytoplasm)

16087. r_PAS_chr4_0465_peptide_translation
   1962 H2O + 981 ATP + 981 GTP + 27 L-Tyrosyl-tRNA(Tyr) + 27 L-Alanyl-tRNA(Ala) + 22 L-Arginyl-tRNA(Arg) + 21 L-Asparaginyl-tRNA(Asn) + 5 L-Cysteinyl-tRNA(Cys) + 20 L-Glutaminyl-tRNA(Gln) + 37 Glycyl-tRNA(Gly) + 10 L-Histidyl-tRNA(His) + 26 L-Isoleucyl-tRNA(Ile) + 49 L-Leucyl-tRNA(Leu) + 34 L-Lysine-tRNA (Lys) + 10 L-Methionyl-tRNA (Met) + 32 L-Phenylalanyl-tRNA(Phe) + 14 L-Prolyl-tRNA(Pro) + 33 L-Seryl-tRNA(Ser) + 27 L-Threonyl-tRNA(Thr) + 12 L-Tryptophanyl-tRNA(Trp) + 26 L-Valyl-tRNA(Val) + 33 L-Aspartyl-tRNA(Asp) + 25 L-Glutamyl-tRNA(Glu) => 1962 H+ + 1962 Phosphate + 981 ADP + 981 GDP + 27 tRNA(Tyr) + 27 tRNA(Ala) + 22 tRNA(Arg) + 21 tRNA(Asn) + 5 tRNA(Cys) + 20 tRNA(Gln) + 37 tRNA(Gly) + 10 tRNA(His) + 26 tRNA(Ile) + 49 tRNA(Leu) + 34 tRNA(Lys) + 10 tRNA(Met) + 32 tRNA(Phe) + 14 tRNA(Pro) + 33 tRNA(Ser) + 27 tRNA(Thr) + 12 tRNA(Trp) + 26 tRNA(Val) + 33 tRNA(Asp) + 25 tRNA (Glu) + PAS_chr4_0465_peptide  (cytoplasm)

16088. r_PAS_chr4_0470_peptide_translation
   2082 H2O + 1041 ATP + 1041 GTP + 10 L-Tyrosyl-tRNA(Tyr) + 45 L-Alanyl-tRNA(Ala) + 15 L-Arginyl-tRNA(Arg) + 25 L-Asparaginyl-tRNA(Asn) + 7 L-Cysteinyl-tRNA(Cys) + 21 L-Glutaminyl-tRNA(Gln) + 37 Glycyl-tRNA(Gly) + 8 L-Histidyl-tRNA(His) + 37 L-Isoleucyl-tRNA(Ile) + 36 L-Leucyl-tRNA(Leu) + 37 L-Lysine-tRNA (Lys) + 9 L-Methionyl-tRNA (Met) + 26 L-Phenylalanyl-tRNA(Phe) + 32 L-Prolyl-tRNA(Pro) + 36 L-Seryl-tRNA(Ser) + 35 L-Threonyl-tRNA(Thr) + 5 L-Tryptophanyl-tRNA(Trp) + 46 L-Valyl-tRNA(Val) + 22 L-Aspartyl-tRNA(Asp) + 31 L-Glutamyl-tRNA(Glu) => 2082 H+ + 2082 Phosphate + 1041 ADP + 1041 GDP + 10 tRNA(Tyr) + 45 tRNA(Ala) + 15 tRNA(Arg) + 25 tRNA(Asn) + 7 tRNA(Cys) + 21 tRNA(Gln) + 37 tRNA(Gly) + 8 tRNA(His) + 37 tRNA(Ile) + 36 tRNA(Leu) + 37 tRNA(Lys) + 9 tRNA(Met) + 26 tRNA(Phe) + 32 tRNA(Pro) + 36 tRNA(Ser) + 35 tRNA(Thr) + 5 tRNA(Trp) + 46 tRNA(Val) + 22 tRNA(Asp) + 31 tRNA (Glu) + PAS_chr4_0470_peptide  (cytoplasm)

16089. r_PAS_chr4_0471_peptide_translation
   2018 H2O + 1009 ATP + 1009 GTP + 17 L-Tyrosyl-tRNA(Tyr) + 16 L-Alanyl-tRNA(Ala) + 22 L-Arginyl-tRNA(Arg) + 18 L-Asparaginyl-tRNA(Asn) + 8 L-Cysteinyl-tRNA(Cys) + 14 L-Glutaminyl-tRNA(Gln) + 30 Glycyl-tRNA(Gly) + 11 L-Histidyl-tRNA(His) + 34 L-Isoleucyl-tRNA(Ile) + 49 L-Leucyl-tRNA(Leu) + 31 L-Lysine-tRNA (Lys) + 12 L-Methionyl-tRNA (Met) + 24 L-Phenylalanyl-tRNA(Phe) + 28 L-Prolyl-tRNA(Pro) + 46 L-Seryl-tRNA(Ser) + 34 L-Threonyl-tRNA(Thr) + 8 L-Tryptophanyl-tRNA(Trp) + 38 L-Valyl-tRNA(Val) + 44 L-Aspartyl-tRNA(Asp) + 20 L-Glutamyl-tRNA(Glu) => 2018 H+ + 2018 Phosphate + 1009 ADP + 1009 GDP + 17 tRNA(Tyr) + 16 tRNA(Ala) + 22 tRNA(Arg) + 18 tRNA(Asn) + 8 tRNA(Cys) + 14 tRNA(Gln) + 30 tRNA(Gly) + 11 tRNA(His) + 34 tRNA(Ile) + 49 tRNA(Leu) + 31 tRNA(Lys) + 12 tRNA(Met) + 24 tRNA(Phe) + 28 tRNA(Pro) + 46 tRNA(Ser) + 34 tRNA(Thr) + 8 tRNA(Trp) + 38 tRNA(Val) + 44 tRNA(Asp) + 20 tRNA (Glu) + PAS_chr4_0471_peptide  (cytoplasm)

16090. r_PAS_chr4_0477_peptide_translation
   970 H2O + 485 ATP + 485 GTP + 7 L-Tyrosyl-tRNA(Tyr) + 15 L-Alanyl-tRNA(Ala) + 11 L-Arginyl-tRNA(Arg) + 14 L-Asparaginyl-tRNA(Asn) + 2 L-Cysteinyl-tRNA(Cys) + 7 L-Glutaminyl-tRNA(Gln) + 16 Glycyl-tRNA(Gly) + 5 L-Histidyl-tRNA(His) + 21 L-Isoleucyl-tRNA(Ile) + 27 L-Leucyl-tRNA(Leu) + 21 L-Lysine-tRNA (Lys) + 9 L-Methionyl-tRNA (Met) + 7 L-Phenylalanyl-tRNA(Phe) + 9 L-Prolyl-tRNA(Pro) + 17 L-Seryl-tRNA(Ser) + 9 L-Threonyl-tRNA(Thr) + 4 L-Tryptophanyl-tRNA(Trp) + 14 L-Valyl-tRNA(Val) + 12 L-Aspartyl-tRNA(Asp) + 15 L-Glutamyl-tRNA(Glu) => 970 H+ + 970 Phosphate + 485 ADP + 485 GDP + 7 tRNA(Tyr) + 15 tRNA(Ala) + 11 tRNA(Arg) + 14 tRNA(Asn) + 2 tRNA(Cys) + 7 tRNA(Gln) + 16 tRNA(Gly) + 5 tRNA(His) + 21 tRNA(Ile) + 27 tRNA(Leu) + 21 tRNA(Lys) + 9 tRNA(Met) + 7 tRNA(Phe) + 9 tRNA(Pro) + 17 tRNA(Ser) + 9 tRNA(Thr) + 4 tRNA(Trp) + 14 tRNA(Val) + 12 tRNA(Asp) + 15 tRNA (Glu) + PAS_chr4_0477_peptide  (cytoplasm)

16091. r_PAS_chr4_0478_peptide_translation
   3874 H2O + 1937 ATP + 1937 GTP + 34 L-Tyrosyl-tRNA(Tyr) + 22 L-Alanyl-tRNA(Ala) + 40 L-Arginyl-tRNA(Arg) + 74 L-Asparaginyl-tRNA(Asn) + 11 L-Cysteinyl-tRNA(Cys) + 41 L-Glutaminyl-tRNA(Gln) + 31 Glycyl-tRNA(Gly) + 21 L-Histidyl-tRNA(His) + 77 L-Isoleucyl-tRNA(Ile) + 115 L-Leucyl-tRNA(Leu) + 77 L-Lysine-tRNA (Lys) + 21 L-Methionyl-tRNA (Met) + 55 L-Phenylalanyl-tRNA(Phe) + 40 L-Prolyl-tRNA(Pro) + 78 L-Seryl-tRNA(Ser) + 45 L-Threonyl-tRNA(Thr) + 7 L-Tryptophanyl-tRNA(Trp) + 50 L-Valyl-tRNA(Val) + 60 L-Aspartyl-tRNA(Asp) + 69 L-Glutamyl-tRNA(Glu) => 3874 H+ + 3874 Phosphate + 1937 ADP + 1937 GDP + 34 tRNA(Tyr) + 22 tRNA(Ala) + 40 tRNA(Arg) + 74 tRNA(Asn) + 11 tRNA(Cys) + 41 tRNA(Gln) + 31 tRNA(Gly) + 21 tRNA(His) + 77 tRNA(Ile) + 115 tRNA(Leu) + 77 tRNA(Lys) + 21 tRNA(Met) + 55 tRNA(Phe) + 40 tRNA(Pro) + 78 tRNA(Ser) + 45 tRNA(Thr) + 7 tRNA(Trp) + 50 tRNA(Val) + 60 tRNA(Asp) + 69 tRNA (Glu) + PAS_chr4_0478_peptide  (cytoplasm)

16092. r_PAS_chr4_0488_peptide_translation
   1142 H2O + 571 ATP + 571 GTP + 17 L-Tyrosyl-tRNA(Tyr) + 21 L-Alanyl-tRNA(Ala) + 6 L-Arginyl-tRNA(Arg) + 12 L-Asparaginyl-tRNA(Asn) + 6 L-Cysteinyl-tRNA(Cys) + 11 L-Glutaminyl-tRNA(Gln) + 28 Glycyl-tRNA(Gly) + 3 L-Histidyl-tRNA(His) + 20 L-Isoleucyl-tRNA(Ile) + 30 L-Leucyl-tRNA(Leu) + 21 L-Lysine-tRNA (Lys) + 7 L-Methionyl-tRNA (Met) + 14 L-Phenylalanyl-tRNA(Phe) + 14 L-Prolyl-tRNA(Pro) + 19 L-Seryl-tRNA(Ser) + 20 L-Threonyl-tRNA(Thr) + 4 L-Tryptophanyl-tRNA(Trp) + 15 L-Valyl-tRNA(Val) + 10 L-Aspartyl-tRNA(Asp) + 7 L-Glutamyl-tRNA(Glu) => 1142 H+ + 1142 Phosphate + 571 ADP + 571 GDP + 17 tRNA(Tyr) + 21 tRNA(Ala) + 6 tRNA(Arg) + 12 tRNA(Asn) + 6 tRNA(Cys) + 11 tRNA(Gln) + 28 tRNA(Gly) + 3 tRNA(His) + 20 tRNA(Ile) + 30 tRNA(Leu) + 21 tRNA(Lys) + 7 tRNA(Met) + 14 tRNA(Phe) + 14 tRNA(Pro) + 19 tRNA(Ser) + 20 tRNA(Thr) + 4 tRNA(Trp) + 15 tRNA(Val) + 10 tRNA(Asp) + 7 tRNA (Glu) + PAS_chr4_0488_peptide  (cytoplasm)

16093. r_PAS_chr4_0508_peptide_translation
   2602 H2O + 1301 ATP + 1301 GTP + 37 L-Tyrosyl-tRNA(Tyr) + 40 L-Alanyl-tRNA(Ala) + 24 L-Arginyl-tRNA(Arg) + 47 L-Asparaginyl-tRNA(Asn) + 6 L-Cysteinyl-tRNA(Cys) + 25 L-Glutaminyl-tRNA(Gln) + 44 Glycyl-tRNA(Gly) + 20 L-Histidyl-tRNA(His) + 34 L-Isoleucyl-tRNA(Ile) + 46 L-Leucyl-tRNA(Leu) + 13 L-Lysine-tRNA (Lys) + 16 L-Methionyl-tRNA (Met) + 27 L-Phenylalanyl-tRNA(Phe) + 41 L-Prolyl-tRNA(Pro) + 63 L-Seryl-tRNA(Ser) + 44 L-Threonyl-tRNA(Thr) + 15 L-Tryptophanyl-tRNA(Trp) + 26 L-Valyl-tRNA(Val) + 48 L-Aspartyl-tRNA(Asp) + 34 L-Glutamyl-tRNA(Glu) => 2602 H+ + 2602 Phosphate + 1301 ADP + 1301 GDP + 37 tRNA(Tyr) + 40 tRNA(Ala) + 24 tRNA(Arg) + 47 tRNA(Asn) + 6 tRNA(Cys) + 25 tRNA(Gln) + 44 tRNA(Gly) + 20 tRNA(His) + 34 tRNA(Ile) + 46 tRNA(Leu) + 13 tRNA(Lys) + 16 tRNA(Met) + 27 tRNA(Phe) + 41 tRNA(Pro) + 63 tRNA(Ser) + 44 tRNA(Thr) + 15 tRNA(Trp) + 26 tRNA(Val) + 48 tRNA(Asp) + 34 tRNA (Glu) + PAS_chr4_0508_peptide  (cytoplasm)

16094. r_PAS_chr4_0511_peptide_translation
   1758 H2O + 879 ATP + 879 GTP + 10 L-Tyrosyl-tRNA(Tyr) + 48 L-Alanyl-tRNA(Ala) + 17 L-Arginyl-tRNA(Arg) + 25 L-Asparaginyl-tRNA(Asn) + 6 L-Cysteinyl-tRNA(Cys) + 15 L-Glutaminyl-tRNA(Gln) + 50 Glycyl-tRNA(Gly) + 9 L-Histidyl-tRNA(His) + 27 L-Isoleucyl-tRNA(Ile) + 35 L-Leucyl-tRNA(Leu) + 19 L-Lysine-tRNA (Lys) + 9 L-Methionyl-tRNA (Met) + 21 L-Phenylalanyl-tRNA(Phe) + 19 L-Prolyl-tRNA(Pro) + 37 L-Seryl-tRNA(Ser) + 22 L-Threonyl-tRNA(Thr) + 4 L-Tryptophanyl-tRNA(Trp) + 23 L-Valyl-tRNA(Val) + 22 L-Aspartyl-tRNA(Asp) + 21 L-Glutamyl-tRNA(Glu) => 1758 H+ + 1758 Phosphate + 879 ADP + 879 GDP + 10 tRNA(Tyr) + 48 tRNA(Ala) + 17 tRNA(Arg) + 25 tRNA(Asn) + 6 tRNA(Cys) + 15 tRNA(Gln) + 50 tRNA(Gly) + 9 tRNA(His) + 27 tRNA(Ile) + 35 tRNA(Leu) + 19 tRNA(Lys) + 9 tRNA(Met) + 21 tRNA(Phe) + 19 tRNA(Pro) + 37 tRNA(Ser) + 22 tRNA(Thr) + 4 tRNA(Trp) + 23 tRNA(Val) + 22 tRNA(Asp) + 21 tRNA (Glu) + PAS_chr4_0511_peptide  (cytoplasm)

16095. r_PAS_chr4_0514_peptide_translation
   2082 H2O + 1041 ATP + 1041 GTP + 22 L-Tyrosyl-tRNA(Tyr) + 52 L-Alanyl-tRNA(Ala) + 15 L-Arginyl-tRNA(Arg) + 22 L-Asparaginyl-tRNA(Asn) + 13 L-Cysteinyl-tRNA(Cys) + 9 L-Glutaminyl-tRNA(Gln) + 50 Glycyl-tRNA(Gly) + 6 L-Histidyl-tRNA(His) + 35 L-Isoleucyl-tRNA(Ile) + 42 L-Leucyl-tRNA(Leu) + 17 L-Lysine-tRNA (Lys) + 20 L-Methionyl-tRNA (Met) + 45 L-Phenylalanyl-tRNA(Phe) + 14 L-Prolyl-tRNA(Pro) + 34 L-Seryl-tRNA(Ser) + 32 L-Threonyl-tRNA(Thr) + 15 L-Tryptophanyl-tRNA(Trp) + 41 L-Valyl-tRNA(Val) + 17 L-Aspartyl-tRNA(Asp) + 19 L-Glutamyl-tRNA(Glu) => 2082 H+ + 2082 Phosphate + 1041 ADP + 1041 GDP + 22 tRNA(Tyr) + 52 tRNA(Ala) + 15 tRNA(Arg) + 22 tRNA(Asn) + 13 tRNA(Cys) + 9 tRNA(Gln) + 50 tRNA(Gly) + 6 tRNA(His) + 35 tRNA(Ile) + 42 tRNA(Leu) + 17 tRNA(Lys) + 20 tRNA(Met) + 45 tRNA(Phe) + 14 tRNA(Pro) + 34 tRNA(Ser) + 32 tRNA(Thr) + 15 tRNA(Trp) + 41 tRNA(Val) + 17 tRNA(Asp) + 19 tRNA (Glu) + PAS_chr4_0514_peptide  (cytoplasm)

16096. r_PAS_chr4_0522_peptide_translation
   1622 H2O + 811 ATP + 811 GTP + 17 L-Tyrosyl-tRNA(Tyr) + 31 L-Alanyl-tRNA(Ala) + 11 L-Arginyl-tRNA(Arg) + 19 L-Asparaginyl-tRNA(Asn) + 3 L-Cysteinyl-tRNA(Cys) + 17 L-Glutaminyl-tRNA(Gln) + 23 Glycyl-tRNA(Gly) + 7 L-Histidyl-tRNA(His) + 19 L-Isoleucyl-tRNA(Ile) + 40 L-Leucyl-tRNA(Leu) + 42 L-Lysine-tRNA (Lys) + 9 L-Methionyl-tRNA (Met) + 15 L-Phenylalanyl-tRNA(Phe) + 27 L-Prolyl-tRNA(Pro) + 22 L-Seryl-tRNA(Ser) + 17 L-Threonyl-tRNA(Thr) + L-Tryptophanyl-tRNA(Trp) + 31 L-Valyl-tRNA(Val) + 20 L-Aspartyl-tRNA(Asp) + 34 L-Glutamyl-tRNA(Glu) => 1622 H+ + 1622 Phosphate + 811 ADP + 811 GDP + 17 tRNA(Tyr) + 31 tRNA(Ala) + 11 tRNA(Arg) + 19 tRNA(Asn) + 3 tRNA(Cys) + 17 tRNA(Gln) + 23 tRNA(Gly) + 7 tRNA(His) + 19 tRNA(Ile) + 40 tRNA(Leu) + 42 tRNA(Lys) + 9 tRNA(Met) + 15 tRNA(Phe) + 27 tRNA(Pro) + 22 tRNA(Ser) + 17 tRNA(Thr) + tRNA(Trp) + 31 tRNA(Val) + 20 tRNA(Asp) + 34 tRNA (Glu) + PAS_chr4_0522_peptide  (cytoplasm)

16097. r_PAS_chr4_0535_peptide_translation
   494 H2O + 247 ATP + 247 GTP + 6 L-Tyrosyl-tRNA(Tyr) + 5 L-Alanyl-tRNA(Ala) + 10 L-Arginyl-tRNA(Arg) + 8 L-Asparaginyl-tRNA(Asn) + L-Cysteinyl-tRNA(Cys) + 12 L-Glutaminyl-tRNA(Gln) + 3 Glycyl-tRNA(Gly) + 3 L-Histidyl-tRNA(His) + 4 L-Isoleucyl-tRNA(Ile) + 10 L-Leucyl-tRNA(Leu) + 10 L-Lysine-tRNA (Lys) + 6 L-Methionyl-tRNA (Met) + 9 L-Phenylalanyl-tRNA(Phe) + 3 L-Prolyl-tRNA(Pro) + 5 L-Seryl-tRNA(Ser) + 7 L-Threonyl-tRNA(Thr) + L-Tryptophanyl-tRNA(Trp) + 9 L-Valyl-tRNA(Val) + 5 L-Aspartyl-tRNA(Asp) + 6 L-Glutamyl-tRNA(Glu) => 494 H+ + 494 Phosphate + 247 ADP + 247 GDP + 6 tRNA(Tyr) + 5 tRNA(Ala) + 10 tRNA(Arg) + 8 tRNA(Asn) + tRNA(Cys) + 12 tRNA(Gln) + 3 tRNA(Gly) + 3 tRNA(His) + 4 tRNA(Ile) + 10 tRNA(Leu) + 10 tRNA(Lys) + 6 tRNA(Met) + 9 tRNA(Phe) + 3 tRNA(Pro) + 5 tRNA(Ser) + 7 tRNA(Thr) + tRNA(Trp) + 9 tRNA(Val) + 5 tRNA(Asp) + 6 tRNA (Glu) + PAS_chr4_0535_peptide  (cytoplasm)

16098. r_PAS_chr4_0544_peptide_translation
   2114 H2O + 1057 ATP + 1057 GTP + 24 L-Tyrosyl-tRNA(Tyr) + 25 L-Alanyl-tRNA(Ala) + 19 L-Arginyl-tRNA(Arg) + 27 L-Asparaginyl-tRNA(Asn) + 4 L-Cysteinyl-tRNA(Cys) + 15 L-Glutaminyl-tRNA(Gln) + 30 Glycyl-tRNA(Gly) + 11 L-Histidyl-tRNA(His) + 47 L-Isoleucyl-tRNA(Ile) + 75 L-Leucyl-tRNA(Leu) + 26 L-Lysine-tRNA (Lys) + 9 L-Methionyl-tRNA (Met) + 43 L-Phenylalanyl-tRNA(Phe) + 19 L-Prolyl-tRNA(Pro) + 44 L-Seryl-tRNA(Ser) + 21 L-Threonyl-tRNA(Thr) + 10 L-Tryptophanyl-tRNA(Trp) + 39 L-Valyl-tRNA(Val) + 24 L-Aspartyl-tRNA(Asp) + 16 L-Glutamyl-tRNA(Glu) => 2114 H+ + 2114 Phosphate + 1057 ADP + 1057 GDP + 24 tRNA(Tyr) + 25 tRNA(Ala) + 19 tRNA(Arg) + 27 tRNA(Asn) + 4 tRNA(Cys) + 15 tRNA(Gln) + 30 tRNA(Gly) + 11 tRNA(His) + 47 tRNA(Ile) + 75 tRNA(Leu) + 26 tRNA(Lys) + 9 tRNA(Met) + 43 tRNA(Phe) + 19 tRNA(Pro) + 44 tRNA(Ser) + 21 tRNA(Thr) + 10 tRNA(Trp) + 39 tRNA(Val) + 24 tRNA(Asp) + 16 tRNA (Glu) + PAS_chr4_0544_peptide  (cytoplasm)

16099. r_PAS_chr4_0550_peptide_translation
   1318 H2O + 659 ATP + 659 GTP + 9 L-Tyrosyl-tRNA(Tyr) + 23 L-Alanyl-tRNA(Ala) + 16 L-Arginyl-tRNA(Arg) + 18 L-Asparaginyl-tRNA(Asn) + 3 L-Cysteinyl-tRNA(Cys) + 4 L-Glutaminyl-tRNA(Gln) + 23 Glycyl-tRNA(Gly) + 5 L-Histidyl-tRNA(His) + 28 L-Isoleucyl-tRNA(Ile) + 34 L-Leucyl-tRNA(Leu) + 23 L-Lysine-tRNA (Lys) + 3 L-Methionyl-tRNA (Met) + 12 L-Phenylalanyl-tRNA(Phe) + 18 L-Prolyl-tRNA(Pro) + 25 L-Seryl-tRNA(Ser) + 15 L-Threonyl-tRNA(Thr) + 2 L-Tryptophanyl-tRNA(Trp) + 23 L-Valyl-tRNA(Val) + 18 L-Aspartyl-tRNA(Asp) + 27 L-Glutamyl-tRNA(Glu) => 1318 H+ + 1318 Phosphate + 659 ADP + 659 GDP + 9 tRNA(Tyr) + 23 tRNA(Ala) + 16 tRNA(Arg) + 18 tRNA(Asn) + 3 tRNA(Cys) + 4 tRNA(Gln) + 23 tRNA(Gly) + 5 tRNA(His) + 28 tRNA(Ile) + 34 tRNA(Leu) + 23 tRNA(Lys) + 3 tRNA(Met) + 12 tRNA(Phe) + 18 tRNA(Pro) + 25 tRNA(Ser) + 15 tRNA(Thr) + 2 tRNA(Trp) + 23 tRNA(Val) + 18 tRNA(Asp) + 27 tRNA (Glu) + PAS_chr4_0550_peptide  (cytoplasm)

16100. r_PAS_chr4_0576_peptide_translation
   1438 H2O + 719 ATP + 719 GTP + 12 L-Tyrosyl-tRNA(Tyr) + 25 L-Alanyl-tRNA(Ala) + 11 L-Arginyl-tRNA(Arg) + 11 L-Asparaginyl-tRNA(Asn) + 12 L-Cysteinyl-tRNA(Cys) + 5 L-Glutaminyl-tRNA(Gln) + 40 Glycyl-tRNA(Gly) + 13 L-Histidyl-tRNA(His) + 22 L-Isoleucyl-tRNA(Ile) + 23 L-Leucyl-tRNA(Leu) + 28 L-Lysine-tRNA (Lys) + 7 L-Methionyl-tRNA (Met) + 16 L-Phenylalanyl-tRNA(Phe) + 17 L-Prolyl-tRNA(Pro) + 17 L-Seryl-tRNA(Ser) + 22 L-Threonyl-tRNA(Thr) + 9 L-Tryptophanyl-tRNA(Trp) + 24 L-Valyl-tRNA(Val) + 24 L-Aspartyl-tRNA(Asp) + 21 L-Glutamyl-tRNA(Glu) => 1438 H+ + 1438 Phosphate + 719 ADP + 719 GDP + 12 tRNA(Tyr) + 25 tRNA(Ala) + 11 tRNA(Arg) + 11 tRNA(Asn) + 12 tRNA(Cys) + 5 tRNA(Gln) + 40 tRNA(Gly) + 13 tRNA(His) + 22 tRNA(Ile) + 23 tRNA(Leu) + 28 tRNA(Lys) + 7 tRNA(Met) + 16 tRNA(Phe) + 17 tRNA(Pro) + 17 tRNA(Ser) + 22 tRNA(Thr) + 9 tRNA(Trp) + 24 tRNA(Val) + 24 tRNA(Asp) + 21 tRNA (Glu) + PAS_chr4_0576_peptide  (cytoplasm)

16101. r_PAS_chr4_0578_peptide_translation
   1210 H2O + 605 ATP + 605 GTP + 3 L-Tyrosyl-tRNA(Tyr) + 14 L-Alanyl-tRNA(Ala) + 12 L-Arginyl-tRNA(Arg) + 19 L-Asparaginyl-tRNA(Asn) + 8 L-Cysteinyl-tRNA(Cys) + 11 L-Glutaminyl-tRNA(Gln) + 21 Glycyl-tRNA(Gly) + 8 L-Histidyl-tRNA(His) + 20 L-Isoleucyl-tRNA(Ile) + 26 L-Leucyl-tRNA(Leu) + 16 L-Lysine-tRNA (Lys) + 6 L-Methionyl-tRNA (Met) + 8 L-Phenylalanyl-tRNA(Phe) + 19 L-Prolyl-tRNA(Pro) + 25 L-Seryl-tRNA(Ser) + 15 L-Threonyl-tRNA(Thr) + 3 L-Tryptophanyl-tRNA(Trp) + 27 L-Valyl-tRNA(Val) + 19 L-Aspartyl-tRNA(Asp) + 22 L-Glutamyl-tRNA(Glu) => 1210 H+ + 1210 Phosphate + 605 ADP + 605 GDP + 3 tRNA(Tyr) + 14 tRNA(Ala) + 12 tRNA(Arg) + 19 tRNA(Asn) + 8 tRNA(Cys) + 11 tRNA(Gln) + 21 tRNA(Gly) + 8 tRNA(His) + 20 tRNA(Ile) + 26 tRNA(Leu) + 16 tRNA(Lys) + 6 tRNA(Met) + 8 tRNA(Phe) + 19 tRNA(Pro) + 25 tRNA(Ser) + 15 tRNA(Thr) + 3 tRNA(Trp) + 27 tRNA(Val) + 19 tRNA(Asp) + 22 tRNA (Glu) + PAS_chr4_0578_peptide  (cytoplasm)

16102. r_PAS_chr4_0579_peptide_translation
   2286 H2O + 1143 ATP + 1143 GTP + 29 L-Tyrosyl-tRNA(Tyr) + 29 L-Alanyl-tRNA(Ala) + 33 L-Arginyl-tRNA(Arg) + 36 L-Asparaginyl-tRNA(Asn) + 4 L-Cysteinyl-tRNA(Cys) + 26 L-Glutaminyl-tRNA(Gln) + 39 Glycyl-tRNA(Gly) + 11 L-Histidyl-tRNA(His) + 45 L-Isoleucyl-tRNA(Ile) + 65 L-Leucyl-tRNA(Leu) + 20 L-Lysine-tRNA (Lys) + 9 L-Methionyl-tRNA (Met) + 26 L-Phenylalanyl-tRNA(Phe) + 23 L-Prolyl-tRNA(Pro) + 46 L-Seryl-tRNA(Ser) + 19 L-Threonyl-tRNA(Thr) + 10 L-Tryptophanyl-tRNA(Trp) + 29 L-Valyl-tRNA(Val) + 46 L-Aspartyl-tRNA(Asp) + 26 L-Glutamyl-tRNA(Glu) => 2286 H+ + 2286 Phosphate + 1143 ADP + 1143 GDP + 29 tRNA(Tyr) + 29 tRNA(Ala) + 33 tRNA(Arg) + 36 tRNA(Asn) + 4 tRNA(Cys) + 26 tRNA(Gln) + 39 tRNA(Gly) + 11 tRNA(His) + 45 tRNA(Ile) + 65 tRNA(Leu) + 20 tRNA(Lys) + 9 tRNA(Met) + 26 tRNA(Phe) + 23 tRNA(Pro) + 46 tRNA(Ser) + 19 tRNA(Thr) + 10 tRNA(Trp) + 29 tRNA(Val) + 46 tRNA(Asp) + 26 tRNA (Glu) + PAS_chr4_0579_peptide  (cytoplasm)

16103. r_PAS_chr4_0580_peptide_translation
   1466 H2O + 733 ATP + 733 GTP + 7 L-Tyrosyl-tRNA(Tyr) + 29 L-Alanyl-tRNA(Ala) + 14 L-Arginyl-tRNA(Arg) + 15 L-Asparaginyl-tRNA(Asn) + L-Cysteinyl-tRNA(Cys) + 8 L-Glutaminyl-tRNA(Gln) + 30 Glycyl-tRNA(Gly) + 9 L-Histidyl-tRNA(His) + 28 L-Isoleucyl-tRNA(Ile) + 33 L-Leucyl-tRNA(Leu) + 29 L-Lysine-tRNA (Lys) + 9 L-Methionyl-tRNA (Met) + 13 L-Phenylalanyl-tRNA(Phe) + 15 L-Prolyl-tRNA(Pro) + 25 L-Seryl-tRNA(Ser) + 24 L-Threonyl-tRNA(Thr) + 2 L-Tryptophanyl-tRNA(Trp) + 32 L-Valyl-tRNA(Val) + 24 L-Aspartyl-tRNA(Asp) + 19 L-Glutamyl-tRNA(Glu) => 1466 H+ + 1466 Phosphate + 733 ADP + 733 GDP + 7 tRNA(Tyr) + 29 tRNA(Ala) + 14 tRNA(Arg) + 15 tRNA(Asn) + tRNA(Cys) + 8 tRNA(Gln) + 30 tRNA(Gly) + 9 tRNA(His) + 28 tRNA(Ile) + 33 tRNA(Leu) + 29 tRNA(Lys) + 9 tRNA(Met) + 13 tRNA(Phe) + 15 tRNA(Pro) + 25 tRNA(Ser) + 24 tRNA(Thr) + 2 tRNA(Trp) + 32 tRNA(Val) + 24 tRNA(Asp) + 19 tRNA (Glu) + PAS_chr4_0580_peptide  (cytoplasm)

16104. r_PAS_chr4_0587_peptide_translation
   1994 H2O + 997 ATP + 997 GTP + 19 L-Tyrosyl-tRNA(Tyr) + 51 L-Alanyl-tRNA(Ala) + 25 L-Arginyl-tRNA(Arg) + 17 L-Asparaginyl-tRNA(Asn) + 2 L-Cysteinyl-tRNA(Cys) + 21 L-Glutaminyl-tRNA(Gln) + 35 Glycyl-tRNA(Gly) + 10 L-Histidyl-tRNA(His) + 28 L-Isoleucyl-tRNA(Ile) + 44 L-Leucyl-tRNA(Leu) + 36 L-Lysine-tRNA (Lys) + 11 L-Methionyl-tRNA (Met) + 19 L-Phenylalanyl-tRNA(Phe) + 24 L-Prolyl-tRNA(Pro) + 39 L-Seryl-tRNA(Ser) + 26 L-Threonyl-tRNA(Thr) + 3 L-Tryptophanyl-tRNA(Trp) + 33 L-Valyl-tRNA(Val) + 23 L-Aspartyl-tRNA(Asp) + 32 L-Glutamyl-tRNA(Glu) => 1994 H+ + 1994 Phosphate + 997 ADP + 997 GDP + 19 tRNA(Tyr) + 51 tRNA(Ala) + 25 tRNA(Arg) + 17 tRNA(Asn) + 2 tRNA(Cys) + 21 tRNA(Gln) + 35 tRNA(Gly) + 10 tRNA(His) + 28 tRNA(Ile) + 44 tRNA(Leu) + 36 tRNA(Lys) + 11 tRNA(Met) + 19 tRNA(Phe) + 24 tRNA(Pro) + 39 tRNA(Ser) + 26 tRNA(Thr) + 3 tRNA(Trp) + 33 tRNA(Val) + 23 tRNA(Asp) + 32 tRNA (Glu) + PAS_chr4_0587_peptide  (cytoplasm)

16105. r_PAS_chr4_0592_peptide_translation
   1322 H2O + 661 ATP + 661 GTP + 13 L-Tyrosyl-tRNA(Tyr) + 38 L-Alanyl-tRNA(Ala) + 13 L-Arginyl-tRNA(Arg) + 16 L-Asparaginyl-tRNA(Asn) + 3 L-Cysteinyl-tRNA(Cys) + 10 L-Glutaminyl-tRNA(Gln) + 20 Glycyl-tRNA(Gly) + 8 L-Histidyl-tRNA(His) + 22 L-Isoleucyl-tRNA(Ile) + 26 L-Leucyl-tRNA(Leu) + 13 L-Lysine-tRNA (Lys) + 12 L-Methionyl-tRNA (Met) + 14 L-Phenylalanyl-tRNA(Phe) + 19 L-Prolyl-tRNA(Pro) + 31 L-Seryl-tRNA(Ser) + 25 L-Threonyl-tRNA(Thr) + 3 L-Tryptophanyl-tRNA(Trp) + 22 L-Valyl-tRNA(Val) + 10 L-Aspartyl-tRNA(Asp) + 12 L-Glutamyl-tRNA(Glu) => 1322 H+ + 1322 Phosphate + 661 ADP + 661 GDP + 13 tRNA(Tyr) + 38 tRNA(Ala) + 13 tRNA(Arg) + 16 tRNA(Asn) + 3 tRNA(Cys) + 10 tRNA(Gln) + 20 tRNA(Gly) + 8 tRNA(His) + 22 tRNA(Ile) + 26 tRNA(Leu) + 13 tRNA(Lys) + 12 tRNA(Met) + 14 tRNA(Phe) + 19 tRNA(Pro) + 31 tRNA(Ser) + 25 tRNA(Thr) + 3 tRNA(Trp) + 22 tRNA(Val) + 10 tRNA(Asp) + 12 tRNA (Glu) + PAS_chr4_0592_peptide  (cytoplasm)

16106. r_PAS_chr4_0593_peptide_translation
   1390 H2O + 695 ATP + 695 GTP + 9 L-Tyrosyl-tRNA(Tyr) + 28 L-Alanyl-tRNA(Ala) + 18 L-Arginyl-tRNA(Arg) + 15 L-Asparaginyl-tRNA(Asn) + 6 L-Glutaminyl-tRNA(Gln) + 27 Glycyl-tRNA(Gly) + 11 L-Histidyl-tRNA(His) + 24 L-Isoleucyl-tRNA(Ile) + 35 L-Leucyl-tRNA(Leu) + 25 L-Lysine-tRNA (Lys) + 6 L-Methionyl-tRNA (Met) + 10 L-Phenylalanyl-tRNA(Phe) + 16 L-Prolyl-tRNA(Pro) + 16 L-Seryl-tRNA(Ser) + 20 L-Threonyl-tRNA(Thr) + 3 L-Tryptophanyl-tRNA(Trp) + 29 L-Valyl-tRNA(Val) + 25 L-Aspartyl-tRNA(Asp) + 24 L-Glutamyl-tRNA(Glu) => 1390 H+ + 1390 Phosphate + 695 ADP + 695 GDP + 9 tRNA(Tyr) + 28 tRNA(Ala) + 18 tRNA(Arg) + 15 tRNA(Asn) + 6 tRNA(Gln) + 27 tRNA(Gly) + 11 tRNA(His) + 24 tRNA(Ile) + 35 tRNA(Leu) + 25 tRNA(Lys) + 6 tRNA(Met) + 10 tRNA(Phe) + 16 tRNA(Pro) + 16 tRNA(Ser) + 20 tRNA(Thr) + 3 tRNA(Trp) + 29 tRNA(Val) + 25 tRNA(Asp) + 24 tRNA (Glu) + PAS_chr4_0593_peptide  (cytoplasm)

16107. r_PAS_chr4_0598_peptide_translation
   2290 H2O + 1145 ATP + 1145 GTP + 24 L-Tyrosyl-tRNA(Tyr) + 33 L-Alanyl-tRNA(Ala) + 24 L-Arginyl-tRNA(Arg) + 19 L-Asparaginyl-tRNA(Asn) + 9 L-Cysteinyl-tRNA(Cys) + 14 L-Glutaminyl-tRNA(Gln) + 45 Glycyl-tRNA(Gly) + 18 L-Histidyl-tRNA(His) + 48 L-Isoleucyl-tRNA(Ile) + 55 L-Leucyl-tRNA(Leu) + 38 L-Lysine-tRNA (Lys) + 15 L-Methionyl-tRNA (Met) + 23 L-Phenylalanyl-tRNA(Phe) + 22 L-Prolyl-tRNA(Pro) + 45 L-Seryl-tRNA(Ser) + 25 L-Threonyl-tRNA(Thr) + 6 L-Tryptophanyl-tRNA(Trp) + 39 L-Valyl-tRNA(Val) + 34 L-Aspartyl-tRNA(Asp) + 36 L-Glutamyl-tRNA(Glu) => 2290 H+ + 2290 Phosphate + 1145 ADP + 1145 GDP + 24 tRNA(Tyr) + 33 tRNA(Ala) + 24 tRNA(Arg) + 19 tRNA(Asn) + 9 tRNA(Cys) + 14 tRNA(Gln) + 45 tRNA(Gly) + 18 tRNA(His) + 48 tRNA(Ile) + 55 tRNA(Leu) + 38 tRNA(Lys) + 15 tRNA(Met) + 23 tRNA(Phe) + 22 tRNA(Pro) + 45 tRNA(Ser) + 25 tRNA(Thr) + 6 tRNA(Trp) + 39 tRNA(Val) + 34 tRNA(Asp) + 36 tRNA (Glu) + PAS_chr4_0598_peptide  (cytoplasm)

16108. r_PAS_chr4_0610_peptide_translation
   1314 H2O + 657 ATP + 657 GTP + 18 L-Tyrosyl-tRNA(Tyr) + 25 L-Alanyl-tRNA(Ala) + 5 L-Arginyl-tRNA(Arg) + 19 L-Asparaginyl-tRNA(Asn) + 2 L-Cysteinyl-tRNA(Cys) + 13 L-Glutaminyl-tRNA(Gln) + 18 Glycyl-tRNA(Gly) + 9 L-Histidyl-tRNA(His) + 32 L-Isoleucyl-tRNA(Ile) + 43 L-Leucyl-tRNA(Leu) + 22 L-Lysine-tRNA (Lys) + 7 L-Methionyl-tRNA (Met) + 19 L-Phenylalanyl-tRNA(Phe) + 9 L-Prolyl-tRNA(Pro) + 20 L-Seryl-tRNA(Ser) + 18 L-Threonyl-tRNA(Thr) + 4 L-Tryptophanyl-tRNA(Trp) + 19 L-Valyl-tRNA(Val) + 9 L-Aspartyl-tRNA(Asp) + 17 L-Glutamyl-tRNA(Glu) => 1314 H+ + 1314 Phosphate + 657 ADP + 657 GDP + 18 tRNA(Tyr) + 25 tRNA(Ala) + 5 tRNA(Arg) + 19 tRNA(Asn) + 2 tRNA(Cys) + 13 tRNA(Gln) + 18 tRNA(Gly) + 9 tRNA(His) + 32 tRNA(Ile) + 43 tRNA(Leu) + 22 tRNA(Lys) + 7 tRNA(Met) + 19 tRNA(Phe) + 9 tRNA(Pro) + 20 tRNA(Ser) + 18 tRNA(Thr) + 4 tRNA(Trp) + 19 tRNA(Val) + 9 tRNA(Asp) + 17 tRNA (Glu) + PAS_chr4_0610_peptide  (cytoplasm)

16109. r_PAS_chr4_0613_peptide_translation
   1718 H2O + 859 ATP + 859 GTP + 16 L-Tyrosyl-tRNA(Tyr) + 16 L-Alanyl-tRNA(Ala) + 17 L-Arginyl-tRNA(Arg) + 15 L-Asparaginyl-tRNA(Asn) + 8 L-Cysteinyl-tRNA(Cys) + 8 L-Glutaminyl-tRNA(Gln) + 43 Glycyl-tRNA(Gly) + 11 L-Histidyl-tRNA(His) + 29 L-Isoleucyl-tRNA(Ile) + 38 L-Leucyl-tRNA(Leu) + 38 L-Lysine-tRNA (Lys) + 6 L-Methionyl-tRNA (Met) + 17 L-Phenylalanyl-tRNA(Phe) + 16 L-Prolyl-tRNA(Pro) + 21 L-Seryl-tRNA(Ser) + 30 L-Threonyl-tRNA(Thr) + 5 L-Tryptophanyl-tRNA(Trp) + 35 L-Valyl-tRNA(Val) + 25 L-Aspartyl-tRNA(Asp) + 35 L-Glutamyl-tRNA(Glu) => 1718 H+ + 1718 Phosphate + 859 ADP + 859 GDP + 16 tRNA(Tyr) + 16 tRNA(Ala) + 17 tRNA(Arg) + 15 tRNA(Asn) + 8 tRNA(Cys) + 8 tRNA(Gln) + 43 tRNA(Gly) + 11 tRNA(His) + 29 tRNA(Ile) + 38 tRNA(Leu) + 38 tRNA(Lys) + 6 tRNA(Met) + 17 tRNA(Phe) + 16 tRNA(Pro) + 21 tRNA(Ser) + 30 tRNA(Thr) + 5 tRNA(Trp) + 35 tRNA(Val) + 25 tRNA(Asp) + 35 tRNA (Glu) + PAS_chr4_0613_peptide  (cytoplasm)

16110. r_PAS_chr4_0621_peptide_translation
   3150 H2O + 1575 ATP + 1575 GTP + 47 L-Tyrosyl-tRNA(Tyr) + 45 L-Alanyl-tRNA(Ala) + 33 L-Arginyl-tRNA(Arg) + 59 L-Asparaginyl-tRNA(Asn) + 6 L-Cysteinyl-tRNA(Cys) + 15 L-Glutaminyl-tRNA(Gln) + 46 Glycyl-tRNA(Gly) + 15 L-Histidyl-tRNA(His) + 32 L-Isoleucyl-tRNA(Ile) + 64 L-Leucyl-tRNA(Leu) + 32 L-Lysine-tRNA (Lys) + 11 L-Methionyl-tRNA (Met) + 42 L-Phenylalanyl-tRNA(Phe) + 36 L-Prolyl-tRNA(Pro) + 58 L-Seryl-tRNA(Ser) + 58 L-Threonyl-tRNA(Thr) + 15 L-Tryptophanyl-tRNA(Trp) + 51 L-Valyl-tRNA(Val) + 58 L-Aspartyl-tRNA(Asp) + 64 L-Glutamyl-tRNA(Glu) => 3150 H+ + 3150 Phosphate + 1575 ADP + 1575 GDP + 47 tRNA(Tyr) + 45 tRNA(Ala) + 33 tRNA(Arg) + 59 tRNA(Asn) + 6 tRNA(Cys) + 15 tRNA(Gln) + 46 tRNA(Gly) + 15 tRNA(His) + 32 tRNA(Ile) + 64 tRNA(Leu) + 32 tRNA(Lys) + 11 tRNA(Met) + 42 tRNA(Phe) + 36 tRNA(Pro) + 58 tRNA(Ser) + 58 tRNA(Thr) + 15 tRNA(Trp) + 51 tRNA(Val) + 58 tRNA(Asp) + 64 tRNA (Glu) + PAS_chr4_0621_peptide  (cytoplasm)

16111. r_PAS_chr4_0624_peptide_translation
   1922 H2O + 961 ATP + 961 GTP + 11 L-Tyrosyl-tRNA(Tyr) + 43 L-Alanyl-tRNA(Ala) + 22 L-Arginyl-tRNA(Arg) + 18 L-Asparaginyl-tRNA(Asn) + 2 L-Cysteinyl-tRNA(Cys) + 18 L-Glutaminyl-tRNA(Gln) + 38 Glycyl-tRNA(Gly) + 14 L-Histidyl-tRNA(His) + 27 L-Isoleucyl-tRNA(Ile) + 52 L-Leucyl-tRNA(Leu) + 28 L-Lysine-tRNA (Lys) + 12 L-Methionyl-tRNA (Met) + 19 L-Phenylalanyl-tRNA(Phe) + 18 L-Prolyl-tRNA(Pro) + 31 L-Seryl-tRNA(Ser) + 31 L-Threonyl-tRNA(Thr) + 3 L-Tryptophanyl-tRNA(Trp) + 36 L-Valyl-tRNA(Val) + 30 L-Aspartyl-tRNA(Asp) + 27 L-Glutamyl-tRNA(Glu) => 1922 H+ + 1922 Phosphate + 961 ADP + 961 GDP + 11 tRNA(Tyr) + 43 tRNA(Ala) + 22 tRNA(Arg) + 18 tRNA(Asn) + 2 tRNA(Cys) + 18 tRNA(Gln) + 38 tRNA(Gly) + 14 tRNA(His) + 27 tRNA(Ile) + 52 tRNA(Leu) + 28 tRNA(Lys) + 12 tRNA(Met) + 19 tRNA(Phe) + 18 tRNA(Pro) + 31 tRNA(Ser) + 31 tRNA(Thr) + 3 tRNA(Trp) + 36 tRNA(Val) + 30 tRNA(Asp) + 27 tRNA (Glu) + PAS_chr4_0624_peptide  (cytoplasm)